One subsystem of Path2Models BMID000000142092, a genome-scale metabolic model of Haloquadratum walsbyi (strain DSM 16854 / JCM 12705 / C23): 1 reaction and 3 genes.
The model assigns no subsystems; reactions are grouped by the KEGG pathway of their KEGG reaction, so a group may be only a fragment of its pathway. Arrows are two-way because the pipeline did not curate directions.

1. dTTP:alpha-D-glucose-1-phosphate thymidylyltransferase, EC 2.7.7.24, 2.7.7.33
   H(+) + diphosphate(3-) + dTDP-alpha-D-glucose <-> H(+) + dTTP(3-) + alpha-D-glucose 1-phosphate(2-)  (intracellular)
   Genes: HQRW_RS03695 [Hqrw_1787] or aglF [Hqrw_3016] or aglF [Hqrw_3399] or HQRW_RS11150 [Hqrw_3501]

Genes: HQRW_RS03695, aglF, HQRW_RS11150

Subsystem: Polyketide sugar unit biosynthesis